AGORA2 Bacteroides cellulosilyticus CL02T12C19: Reactions with no subsystem
Organism: Bacteroides cellulosilyticus CL02T12C19
17 reactions and 11 genes.

1. ATP synthase (four protons for one ATP), periplasmatic
   ADP [cytosol] + 4 proton [periplasm] + hydrogenphosphate [cytosol] -> ATP [cytosol] + Water [cytosol] + 3 proton [cytosol]

2. cytochrome oxidase bd (ubiquinol-8: 2 protons), periplasmatic
   2 proton [cytosol] + 0.5 O2 [cytosol] + Ubiquinol-8 [cytosol] -> Water [cytosol] + 2 proton [periplasm] + Ubiquinone-8 [cytosol]

3. Fe2 NAD oxidoreductase
   2 Fe2+ + proton + Nicotinamide adenine dinucleotide <-> 2 Fe3+ + Nicotinamide adenine dinucleotide - reduced  (cytosol)
   Genes: HMPREF1062_RS09335

4. bio1
   0.0079397 10-Formyltetrahydrofolate + 0.0079397 2-Demethylmenaquinone 8 + 0.0079397 5-Methyltetrahydrofolate + 0.0079397 acyl carrier protein + 0.0018061 Peptidoglycan polymer (n subunits) + 0.0079397 Adenosylcobalamin + 0.26756 L-alanine + 0.0079397 S-Adenosyl-L-methionine + 0.1934 L-arginine + 0.14833 L-asparagine + 0.14833 L-aspartate + 41.2914 ATP + 0.0079397 calcium(2+) + 0.0079397 Chloride + 0.0085871 cardiolipin (tetraoctadecanoyl, n-C18:0) + 0.0085871 cardiolipin (14-methyl-hexadecanoyl, anteiso-C17) + 0.0085871 cardiolipin (15-methyl-hexadecanoyl, iso-C17) + 0.0079397 Coenzyme A + 0.0079397 Co2+ + 0.025039 core oligosaccharide lipid A + 0.026124 CTP + 0.0079397 Cu2+ + 0.056954 L-cysteine + 0.015265 dATP + 0.01161 dCTP + 0.01161 dGTP + DNA replication + 0.02504 dTDP-L-rhamnose + 0.015265 dTTP + 0.0079397 Flavin adenine dinucleotide oxidized + 0.0079397 Fe2+ + 0.0079397 Fe3+ + 0.261 L-glutamine + 0.261 L-glutamate + 0.40933 Glycine + 0.0079397 Reduced glutathione + 0.042403 GTP + 41.257 proton + 0.081948 L-histidine + 0.27043 L-isoleucine + 0.0079397 potassium + 0.02504 KDO(2)-lipid IV(A) with laurate + 0.34746 L-leucine + 0.3237 L-lysine + 0.1135 L-methionine + 0.0079397 magnesium + 0.0079397 Mn2+ + 0.0079397 Menaquinone 8 + 0.0079397 Nicotinamide adenine dinucleotide + 0.0079397 Nicotinamide adenine dinucleotide phosphate + 0.0085871 phosphatidylethanolamine (dioctadecanoyl, n-C18:0) + 0.0085871 Phosphatidylethanolamine (14-methyl-hexadecanoyl, anteiso-C17) + 0.0085871 Phosphatidylethanolamine (15-methyl-hexadecanoyl, iso-C17) + 0.0085871 Phosphatidylglycerol (dioctadecanoyl, n-C18:0) + 0.0085871 Phosphatidylglycerol (14-methyl-hexadecanoyl, anteiso-C17) + 0.0085871 Phosphatidylglycerol (15-methyl-hexadecanoyl, iso-C17) + 0.17619 L-phenylalanine + 0.0079397 Protoheme + 0.16103 L-proline + Protein biosynthesis + 0.0079397 Putrescine + 0.0079397 Pyridoxal 5-phosphate + 0.0079397 Ubiquinone-8 + 0.0079397 Riboflavin + RNA transcription + 0.21675 L-serine + 0.0079397 Siroheme + 0.0079397 sulfate + 0.0079397 Spermidine + 0.0079397 5,6,7,8-Tetrahydrofolate + 0.0079397 Thiamine diphosphate + 0.18684 L-threonine + 0.054496 L-tryptophan + 0.11104 L-tyrosine + 0.0018061 Undecaprenyl diphosphate + 0.028225 UTP + 0.30772 L-valine + 0.0079397 Zinc -> 0.0072242 Peptidoglycan polymer (n-1 subunits) + 41.257 ADP + 0.0079397 apoprotein + Produced biomass + 0.0079397 Cobinamide + 0.0079397 5,6-Dimethylbenzimidazole + 45.354 Water + 41.2491 hydrogenphosphate + 0.1849 Diphosphate  (cytosol)

5. flavin reductase (NAD), EC 1.5.1.36, 1.5.1.41
   proton + Nicotinamide adenine dinucleotide - reduced + Riboflavin -> Nicotinamide adenine dinucleotide + Reduced riboflavin  (cytosol)
   Genes: HMPREF1062_RS06140

6. NADH dehydrogenase (ubiquinone-8 ), EC 1.6.5.3
   proton + Nicotinamide adenine dinucleotide - reduced + Ubiquinone-8 -> Nicotinamide adenine dinucleotide + Ubiquinol-8  (cytosol)
   Genes: INE78_RS02660 [WP_007211826.1] or WP_034752837.1 or WP_007209908.1 or HMPREF1062_RS07480 or INE78_RS18135 [WP_007218480.1] or HMPREF1062_RS21265

7. NADH dehydrogenase (ubiquinone-8 & 3.5 protons), periplasmatic
   4.5 proton [cytosol] + Nicotinamide adenine dinucleotide - reduced [cytosol] + Ubiquinone-8 [cytosol] -> 3.5 proton [periplasm] + Nicotinamide adenine dinucleotide [cytosol] + Ubiquinol-8 [cytosol]

8. NADH dehydrogenase (demethylmenaquinone-8 & 0 protons), EC 1.6.5.3
   2-Demethylmenaquinone 8 + proton + Nicotinamide adenine dinucleotide - reduced -> 2-Demethylmenaquinol 8 + Nicotinamide adenine dinucleotide  (cytosol)
   Genes: HMPREF1062_RS21265 or INE78_RS02660 [WP_007211826.1] or HMPREF1062_RS07480 or WP_007209908.1 or WP_034752837.1 or INE78_RS18135 [WP_007218480.1]

9. Ammonia-forming cytochrome c nitrite reductase, periplasmic (Ubiquinol), periplasmatic
   2 proton [periplasm] + Nitrite [periplasm] + 3 Ubiquinol-8 [cytosol] -> 2 Water [periplasm] + Ammonium [periplasm] + 3 Ubiquinone-8 [cytosol]

10. Cytochrome c nitrite reductase, EC 1.7.2.2
   6 Ferricytochrome c + 2 Water + Ammonium <-> 6 Ferrocytochrome C + 8 proton + Nitrite  (cytosol)
   Genes: HMPREF1062_RS06545

11. sn-glycerol 3-phosphate:quinone oxidoreductase
   Glycerol 3-phosphate + Chinone <-> Dihydroxyacetone phosphate + Hydroquinone  (cytosol)
   Genes: INE78_RS10125 [WP_007210337.1]

12. cytochrome oxidase bd (menaquinol-8: 2 protons), periplasmatic
   2 proton [cytosol] + Menaquinol 8 [cytosol] + 0.5 O2 [cytosol] -> Water [cytosol] + 2 proton [periplasm] + Menaquinone 8 [cytosol]

13. NADH dehydrogenase (menaquinone-8 & 0 protons), EC 1.6.5.3
   proton + Menaquinone 8 + Nicotinamide adenine dinucleotide - reduced -> Menaquinol 8 + Nicotinamide adenine dinucleotide  (cytosol)
   Genes: HMPREF1062_RS07480 or INE78_RS02660 [WP_007211826.1] or WP_007209908.1 or WP_034752837.1 or INE78_RS18135 [WP_007218480.1] or HMPREF1062_RS21265

14. Ammonia-forming cytochrome c nitrite reductase, periplasmic (Menaquinol), periplasmatic
   2 proton [periplasm] + 3 Menaquinol 8 [cytosol] + Nitrite [periplasm] -> 2 Water [periplasm] + 3 Menaquinone 8 [cytosol] + Ammonium [periplasm]

15. D-glyceraldehyde-3-phosphate:ferredoxin oxidoreductase, irreversible
   Oxidized ferredoxin + Glyceraldehyde 3-phosphate + Water -> 3-Phospho-D-glycerate + Reduced ferredoxin + proton  (cytosol)
   Genes: INE78_RS14190 [WP_007217793.1]

16. hydrogen:ferredoxin oxidoreductase, EC 1.12.7.2
   Reduced ferredoxin -> Oxidized ferredoxin + Hydrogen  (cytosol)

17. hydrogenase (ubiquinone-8: 2 protons), periplasmatic
   Hydrogen [cytosol] + 2 proton [cytosol] + Ubiquinone-8 [cytosol] -> 2 proton [periplasm] + Ubiquinol-8 [cytosol]